Cardiolipin Biosynthesis CL(22:5(4Z,7Z,10Z,13Z,16Z)/22:5(7Z,10Z,13Z,16Z,19Z)/22:6(4Z,7Z,10Z,13Z,16Z,19Z)/22:6(4Z,7Z,10Z,13Z,16Z,19Z)) (SMP0030018, PW030896)

Organism: Homo sapiens
Category: Metabolic

Steps:
1. NADH + Dihydroxyacetone phosphate + Hydrogen Ion => NAD + Glycerol 3-phosphate; catalyst: Glycerol-3-phosphate dehydrogenase [NAD(+)], cytoplasmic (GPD1)
2. Osbondoyl-CoA + Glycerol 3-phosphate => Coenzyme A + LPA(22:5(4Z,7Z,10Z,13Z,16Z)/0:0); catalyst: Glycerol-3-phosphate acyltransferase 1, mitochondrial (GPAM)
3. Clupanodonoyl-CoA + LPA(22:5(4Z,7Z,10Z,13Z,16Z)/0:0) => Coenzyme A + PA(22:5(4Z,7Z,10Z,13Z,16Z)/22:5(7Z,10Z,13Z,16Z,19Z)); catalyst: 1-acyl-sn-glycerol-3-phosphate acyltransferase epsilon (AGPAT5)
4. Cytidine triphosphate + PA(22:5(4Z,7Z,10Z,13Z,16Z)/22:5(7Z,10Z,13Z,16Z,19Z)) => Pyrophosphate + CDP-DG(22:5(4Z,7Z,10Z,13Z,16Z)/22:5(7Z,10Z,13Z,16Z,19Z)); catalyst: Phosphatidate cytidylyltransferase 2 (CDS2); EC 2.7.7.41
5. CDP-DG(22:5(4Z,7Z,10Z,13Z,16Z)/22:5(7Z,10Z,13Z,16Z,19Z)) + Glycerol 3-phosphate => Cytidine monophosphate + PGP(22:5(4Z,7Z,10Z,13Z,16Z)/22:5(7Z,10Z,13Z,16Z,19Z)); catalyst: CDP-diacylglycerol--glycerol-3-phosphate 3-phosphatidyltransferase, mitochondrial (PGS1); EC 2.7.8.5
6. Water + PGP(22:5(4Z,7Z,10Z,13Z,16Z)/22:5(7Z,10Z,13Z,16Z,19Z)) => Phosphate + PG(22:5(4Z,7Z,10Z,13Z,16Z)/22:5(7Z,10Z,13Z,16Z,19Z)); catalyst: Phosphatidylglycerophosphatase and protein-tyrosine phosphatase 1 (PTPMT1)
7. PG(22:5(4Z,7Z,10Z,13Z,16Z)/22:5(7Z,10Z,13Z,16Z,19Z)) + CDP-DG(22:6(4Z,7Z,10Z,13Z,16Z,19Z)/22:6(4Z,7Z,10Z,13Z,16Z,19Z)) => Cytidine monophosphate + CL(22:5(4Z,7Z,10Z,13Z,16Z)/22:5(7Z,10Z,13Z,16Z,19Z)/22:6(4Z,7Z,10Z,13Z,16Z,19Z)/22:6(4Z,7Z,10Z,13Z,16Z,19Z)); catalyst: Cardiolipin synthase (CRLS1)

Linked pathways:
Glycolysis via Dihydroxyacetone phosphate

Proteins:
Phosphatidate cytidylyltransferase 2 (CDS2, O95674); Cardiolipin synthase (CRLS1, Q9UJA2); CDP-diacylglycerol--glycerol-3-phosphate 3-phosphatidyltransferase, mitochondrial (PGS1, Q32NB8); Glycerol-3-phosphate acyltransferase 1, mitochondrial (GPAM, Q9HCL2); Glycerol-3-phosphate dehydrogenase [NAD(+)], cytoplasmic (GPD1, P21695); Phosphatidylglycerophosphatase and protein-tyrosine phosphatase 1 (PTPMT1, Q8WUK0); 1-acyl-sn-glycerol-3-phosphate acyltransferase epsilon (AGPAT5, Q9NUQ2)

Metabolites:
CDP-DG(22:5(4Z,7Z,10Z,13Z,16Z)/22:5(7Z,10Z,13Z,16Z,19Z)); CDP-DG(22:6(4Z,7Z,10Z,13Z,16Z,19Z)/22:6(4Z,7Z,10Z,13Z,16Z,19Z)); CL(22:5(4Z,7Z,10Z,13Z,16Z)/22:5(7Z,10Z,13Z,16Z,19Z)/22:6(4Z,7Z,10Z,13Z,16Z,19Z)/22:6(4Z,7Z,10Z,13Z,16Z,19Z)); Clupanodonoyl-CoA; Coenzyme A; Cytidine monophosphate; Cytidine triphosphate; Dihydroxyacetone phosphate; Glycerol 3-phosphate; Hydrogen Ion; LPA(22:5(4Z,7Z,10Z,13Z,16Z)/0:0); NAD; NADH; Osbondoyl-CoA; PA(22:5(4Z,7Z,10Z,13Z,16Z)/22:5(7Z,10Z,13Z,16Z,19Z)); PG(22:5(4Z,7Z,10Z,13Z,16Z)/22:5(7Z,10Z,13Z,16Z,19Z)); PGP(22:5(4Z,7Z,10Z,13Z,16Z)/22:5(7Z,10Z,13Z,16Z,19Z)); Phosphate; Pyrophosphate; Water

Summary:
Cardiolipin (CL) is an important component of the inner mitochondrial membrane where it constitutes about 20% of the total lipid composition. It is essential for the optimal function of numerous enzymes that are involved in mitochondrial energy metabolism. (Wikipedia) Cardiolipin biosynthesis occurs mainly in the mitochondria, but there also exists an alternative synthesis route for CDP-diacylglycerol that takes place in the endoplasmic reticulum. This second route may supplement this pathway. All membrane-localized enzymes are coloured dark green in the image. First, dihydroxyacetone phosphate (or glycerone phosphate) from glycolysis is used by the cytosolic enzyme glycerol-3-phosphate dehydrogenase [NAD(+)] to synthesize sn-glycerol 3-phosphate. Second, the mitochondrial outer membrane enzyme glycerol-3-phosphate acyltransferase esterifies an acyl-group to the sn-1 position of sn-glycerol 3-phosphate to form 1-acyl-sn-glycerol 3-phosphate (lysophosphatidic acid or LPA). Third, the enzyme 1-acyl-sn-glycerol-3-phosphate acyltransferase converts LPA into phosphatidic acid (PA or 1,2-diacyl-sn-glycerol 3-phosphate) by esterifying an acyl-group to the sn-2 position of the glycerol backbone. PA is then transferred to the inner mitochondrial membrane to continue cardiolipin synthesis. Fourth, magnesium-dependent phosphatidate cytidylyltransferase catalyzes the conversion of PA into CDP-diacylglycerol. Fifth, CDP-diacylglycerol--glycerol-3-phosphate 3-phosphatidyltransferase synthesizes phosphatidylglycerophosphate (PGP). Sixth, phosphatidylglycerophosphatase and protein-tyrosine phosphatase dephosphorylates PGP to form phosphatidylglycerol (PG). Last, cardiolipin synthase catalyzes the synthesis of cardiolipin by transferring a phosphatidyl group from a second CDP-diacylglycerol to PG. It requires a divalent metal cation cofactor.

References:
PMID 16678169, PMID 21173190, PMID 22409430, PMID 18238778, PMID 16460752, PMID 24549054, PMID 7772607, PMID 14702039, PMID 17974005